Valine, leucine and isoleucine degradation in Bacillus subtilis subsp. subtilis str. 168
Subsystem of al1_transposed_filled_constrained (YahyaFarooqi/AntiGEM), a genome-scale metabolic model of Bacillus subtilis subsp. subtilis str. 168. It holds 3 reactions and 4 genes.
The model file names no subsystems; reactions are grouped by the subsystem or pathway that their identifiers have in BiGG, VMH, KEGG or MetaCyc, so a group may be only a fragment of its pathway.

1. 2-oxoisovalerate dehydrogenase (acylating; 4-methyl-2-oxopentaoate) (OIVD1r), EC 1.2.1.25
   CO2 + Isovaleryl-CoA + NADH → 4-Methyl-2-oxopentanoate + CoA + NAD+  (cytosol)
   Genes: bkdAA [BSU24050] and bkdAB [BSU24040] and bkdB [BSU24030] and lpdV [BSU24060]

2. 2-oxoisovalerate dehydrogenase (acylating; 3-methyl-2-oxobutanoate) (OIVD2), EC 1.2.1.25
   CO2 + Isobutyryl-CoA + NADH → 3-Methyl-2-oxobutanoate + CoA + NAD+  (cytosol)
   Genes: bkdAA [BSU24050] and bkdAB [BSU24040] and bkdB [BSU24030] and lpdV [BSU24060]

3. 2-oxoisovalerate dehydrogenase (acylating; 3-methyl-2-oxopentanoate) (OIVD3), EC 1.2.1.25
   2-Methylbutanoyl-CoA + CO2 + NADH → (S)-3-Methyl-2-oxopentanoate + CoA + NAD+  (cytosol)
   Genes: bkdAA [BSU24050] and bkdAB [BSU24040] and bkdB [BSU24030] and lpdV [BSU24060]